One subsystem of Lactobacillus brevis strain 47f (Tjmoutinho/Lactobacillus), a genome-scale metabolic model of Levilactobacillus brevis: 9 reactions and 11 genes.
The model file names no subsystems; reactions are grouped by the subsystem or pathway that their identifiers have in BiGG, VMH, KEGG or MetaCyc, so a group may be only a fragment of its pathway.

- Phosphate + TRHL ⇌ D-Glucose + beta-D-Glucose 1-phosphate in the cytosol. alpha,alpha-Trehalose:orthophosphate beta-D-glucosyltransferase (EC 2.4.1.64), encoded by (1580__SBML_DOT:SBML_DOT__peg_._1198 or 1580__SBML_DOT:SBML_DOT__peg_._842) and 1580__SBML_DOT:SBML_DOT__peg_._842.
- Phosphate + Maltose ⇌ D-Glucose + beta-D-Glucose 1-phosphate in the cytosol. Maltose:phosphate 1-beta-D-glucosyltransferase (EC 2.4.1.8), encoded by (1580__SBML_DOT:SBML_DOT__peg_._1198 or 1580__SBML_DOT:SBML_DOT__peg_._842) and 1580__SBML_DOT:SBML_DOT__peg_._842.
- H2O + Amylotriose ⇌ D-Glucose + Maltose in the cytosol. Maltodextrin glucosidase (maltotriose) (EC 2.4.1.8, 3.2.1.20), encoded by 1580__SBML_DOT:SBML_DOT__peg_._854.
- H2O + Starch ⇌ D-Glucose + Amylose in the cytosol. Dextrin 6-alpha-D-glucanohydrolase (EC 3.2.1.33), encoded by 1580__SBML_DOT:SBML_DOT__peg_._1148 or 1580__SBML_DOT:SBML_DOT__peg_._1178 or 1580__SBML_DOT:SBML_DOT__peg_._1180.
- H2O + TRHL ⇌ 2 D-Glucose in the cytosol. alpha,alpha-Trehalose glucohydrolase (EC 3.2.1.28), encoded by 1580__SBML_DOT:SBML_DOT__peg_._584.
- H2O + Maltose → 2 D-Glucose in the cytosol. maltose glucohydrolase (EC 3.2.1.20), encoded by 1580__SBML_DOT:SBML_DOT__peg_._854 or 1580__SBML_DOT:SBML_DOT__peg_._585.
- beta-D-Glucose 1-phosphate ⇌ beta-D-Glucose 6-phosphate in the cytosol. beta-D-Glucose 1-phosphate 1,6-phosphomutase (EC 5.4.2.6), encoded by (1580__SBML_DOT:SBML_DOT__peg_._1560 or 1580__SBML_DOT:SBML_DOT__peg_._2354) or (1580__SBML_DOT:SBML_DOT__peg_._1560 or 1580__SBML_DOT:SBML_DOT__peg_._2354).
- H2O + CELB → 2 beta-D-Glucose in the cytosol. cellobiose glucohydrolase (EC 3.2.1.21), encoded by 1580__SBML_DOT:SBML_DOT__peg_._2049.
- H2O + CELB → 2 D-Glucose in the cytosol. cellobiose glucohydrolase (EC 3.2.1.21, 3.2.1.74), encoded by 1580__SBML_DOT:SBML_DOT__peg_._2049.

Subsystem: Starch and sucrose metabolism